Reactions with no subsystem in Ruminococcus sp. 5_1_39BFAA
Subsystem of MegaModel for ASV00044;seqs=695095;samples=947 from 1 members (ModelSEED/MicrobiomeNotebooks), a genome-scale metabolic model of Ruminococcus sp. 5_1_39BFAA. It holds 7 reactions and 9 genes.

1. O-Acetyl-L-homoserine acetate-lyase (AHSERL3), EC 2.5.1.49
   Reduced thioredoxin + thiosulfate(2-) + O-Acetyl-L-homoserine <-> Sulfite + Oxidized thioredoxin + Acetate + H+ + L-homocysteine  (cytosol)
   Genes: 457412.4.peg.1685 or 457412.4.peg.2301 or 457412.4.peg.2989

2. 4-carboxymuconolactone decarboxylase (CMLDC), EC 4.1.1.44
   2-Carboxy-2,5-dihydro-5-oxofuran-2-acetate + H+ -> 5-Oxo-4,5-dihydrofuran-2-acetate + CO2  (cytosol)
   Genes: 457412.4.peg.475

3. (2R,3S)-3-methylmalate:NAD+ oxidoreductase (IPMD2)
   D-erythro-3-Methylmalate + NAD+ -> 2-Oxobutanoate + CO2 + NADH  (cytosol)
   Genes: 457412.4.255.peg

4. Stearoyl-glycerol-3-phosphate O-acyltransferase (SGAT)
   Glycerol 3-phosphate + Stearoyl-CoA (n-C18:0CoA) -> 1-octadecanoyl-sn-glycerol 3-phosphate + CoA  (cytosol)
   Genes: 457412.4.peg.1143 and 457412.4.peg.504

5. ATP:(R)-Glycerate 3-Phosphotransferase Ec:2.7.1.31 (r0339)
   D-glycerate + ATP -> 3-Phospho-D-glycerate + ADP + H+  (cytosol)
   Genes: 457412.4.peg.1589

6. Formamidopyrimidine Nucleoside Triphosphate 7, 8-8, 9-Dihydrolase (r0775), EC 3.5.4.16
   Formamidopyrimidine nucleoside triphosphate + H2O -> 2,5-Diaminopyrimidine nucleoside triphosphate + Formate + H+  (cytosol)
   Genes: 457412.4.peg.1257

7. biomass525
   0.0078094 acyl carrier protein + 0.092476 Peptidoglycan polymer (n subunits) + 0.50006 L-alanine + 0.0078094 S-Adenosyl-L-methionine + 0.28827 L-arginine + 0.23468 L-asparagine + 0.23468 L-aspartate + 40.1701 ATP + 0.0078094 calcium(2+) + 0.0078094 Chloride + 0.0078094 CoA + 0.0078094 Co2+ + 0.12988 CTP + 0.0078094 Cu2+ + 0.08898 L-cysteine + 0.011747 dATP + 0.011747 dCTP + 0.011747 dGTP + DNA replication + 0.011747 dTTP + 0.0078094 FAD + 0.0078094 Fe2+ + 0.0078094 Fe3+ + 0.25601 L-glutamine + 0.25601 L-glutamate + 0.5958 Glycine + 0.001806 glycerol teichoic acid (n=45), linked, unsubstituted + 0.001806 glycerol teichoic acid (n=45), linked, D-ala substituted + 0.001806 glycerol teichoic acid (n=45), linked, glucose substituted + 0.2091 GTP + 34.7965 H2O + 0.092623 L-histidine + 0.28255 L-isoleucine + 0.0078094 potassium + 0.43866 L-leucine + 0.33355 L-lysine + 0.14934 L-methionine + 0.0078094 magnesium + 0.0078094 Mn2+ + 0.0078094 NAD+ + 0.0078094 NADP+ + 0.18056 L-phenylalanine + 0.21543 L-proline + Protein biosynthesis + 0.0078094 Pyridoxal 5-phosphate + 0.0078094 Riboflavin + RNA transcription + 0.2097 L-serine + 0.0078094 sulfate + 0.001885 minor teichoic acid (acetylgalactosamine glucose phosphate, n=30) + 0.24665 L-threonine + 0.055157 L-tryptophan + 0.13425 L-tyrosine + 0.092476 Undecaprenyl diphosphate + 0.14027 UTP + 0.4116 L-valine + 0.0078094 Zinc -> 0.092476 Peptidoglycan polymer (n-1 subunits) + 40 ADP + 0.0078094 apoprotein + Produced biomass + 40 H+ + 39.9922 phosphate + 0.6024 Diphosphate  (cytosol)

Genes: 457412.4.peg.1685, 457412.4.peg.2301, 457412.4.peg.2989, 457412.4.peg.475, 457412.4.255.peg, 457412.4.peg.1143, 457412.4.peg.504, 457412.4.peg.1589, 457412.4.peg.1257